L-homoserine biosynthesis in an organism or community that the file does not name
Subsystem of bin_143 (David-Lee86/min-com-choc), a genome-scale metabolic model of an organism or community that the file does not name. It holds 3 reactions and 2 genes.

- L-aspartate 4-semialdehyde + phosphate + NADP+ <=> L-aspartyl-4-phosphate + NADPH + H+ in the cytosol. L-Aspartate-4-semialdehyde:NADP+ oxidoreductase (phosphorylating), no gene assigned.
- L-aspartate + ATP => L-aspartyl-4-phosphate + ADP in the cytosol. ATP:L-aspartate 4-phosphotransferase, encoded by bin_143_contig2_115805_117514_-.
- L-aspartate 4-semialdehyde + NAD(P)H + H+ => L-homoserine + NAD(P)+ in the cytosol. L-Homoserine:NAD+ oxidoreductase, encoded by bin_143_contig6_31119_32345_+.

Genes: bin_143_contig2_115805_117514_-, bin_143_contig6_31119_32345_+